SRR9275399.asm1 (Gibbons-Lab/2021_microbiome_course_data): Alternate Carbon Metabolism
Organism: an organism or community that the file does not name
137 reactions and 115 genes.
The model file names no subsystems; reactions are grouped by the subsystem or pathway that their identifiers have in BiGG, VMH, KEGG or MetaCyc, so a group may be only a fragment of its pathway.

- (S)-Propane-1,2-diol [extracellular space] ⇌ (S)-Propane-1,2-diol [cytosol]. S-Propane-1,2-diol facilitated transport, encoded by k79_261_18. MetaNetX MNXR94684.
- H+ + L-Lactaldehyde + Nicotinamide adenine dinucleotide - reduced ⇌ (S)-Propane-1,2-diol + Nicotinamide adenine dinucleotide in the cytosol. Lacaldehyde reductase (S-propane-1,2-diol forming) (EC 1.1.1.77), encoded by k79_269_41. Rhea 15933, 15934; KEGG R02258; MetaNetX MNXR95714.
- 3-Hydroxypropanal + H+ + Nicotinamide adenine dinucleotide phosphate - reduced ⇌ 1,3-Propanediol + Nicotinamide adenine dinucleotide phosphate in the cytosol. 1,3-propanediol dehydrogenase, encoded by k79_210_94.
- 2-Dehydro-D-gluconate + H+ + Nicotinamide adenine dinucleotide - reduced → D-Gluconate + Nicotinamide adenine dinucleotide in the cytosol. 2-dehydro-D-gluconate reductase (NADH), encoded by k79_244_9. Rhea 27910, 27911; MetaNetX MNXR94783.
- D-Gluconate + Nicotinamide adenine dinucleotide ⇌ 5-Dehydro-D-gluconate + H+ + Nicotinamide adenine dinucleotide - reduced in the cytosol. 5-keto-D-gluconate 5-reductase, encoded by k79_165_12.
- 5-Dehydro-D-gluconate + H+ + Nicotinamide adenine dinucleotide phosphate - reduced → D-Gluconate + Nicotinamide adenine dinucleotide phosphate in the cytosol. 5-dehydro-D-gluconate reductase (EC 1.1.1.69), encoded by k79_165_12. Rhea 23936, 23937; KEGG R01740; MetaNetX MNXR95065.
- ATP + D-Gluconate → 6-Phospho-D-gluconate + ADP + H+ in the cytosol. Gluconokinase (EC 2.7.1.12), encoded by k79_219_3. Rhea 19433, 19434; KEGG R01737; MetaNetX MNXR100390.
- 5-Dehydro-D-gluconate + H+ + Nicotinamide adenine dinucleotide - reduced ⇌ L-Idonate + Nicotinamide adenine dinucleotide in the cytosol. L-idonate 5-dehydrogenase (EC 1.1.1.264, 1.1.1.366), no gene assigned. Rhea 21172, 21173; KEGG R05683; MetaNetX MNXR100801.
- 2-Dehydro-D-gluconate + H+ + Nicotinamide adenine dinucleotide phosphate - reduced → D-Gluconate + Nicotinamide adenine dinucleotide phosphate in the cytosol. 2-dehydro-D-gluconate reductase (NADPH) (EC 1.1.1.215), encoded by k79_244_9. Rhea 16653, 16654; KEGG R01739; MetaNetX MNXR94784.
- N-acetylmuramate 6-phosphate + H2O → N-Acetyl-D-glucosamine 6-phosphate + D-Lactate in the cytosol. N-acetylmuramate 6-phosphate hydrolase (EC 4.2.1.126), encoded by k79_241_10. Rhea 26410, 26411; KEGG R08555; MetaNetX MNXR95273.
- N-Acetyl-D-mannosamine 6-phosphate ⇌ N-Acetyl-D-glucosamine 6-phosphate in the cytosol. N-acetylmannosamine 6-phosphate epimerase (EC 5.1.3.9), no gene assigned. Rhea 25257, 25258; KEGG R02087; MetaNetX MNXR95804.
- N-Acetylneuraminate → N-Acetyl-D-mannosamine + Pyruvate in the cytosol. N-Acetylneuraminate lyase (EC 4.1.3.3), encoded by k79_92_26. Rhea 23296, 23297; KEGG R01811; MetaNetX MNXR95296.
- N-Acetyl-D-mannosamine + ATP → N-Acetyl-D-mannosamine 6-phosphate + ADP + H+ in the cytosol. N-acetyl-D-mannosamine kinase (EC 2.7.1.60), encoded by k79_258_50 or k79_287_5 or k79_57_27. Rhea 25253, 25254; KEGG R02705; MetaNetX MNXR95805.
- Methylisocitrate ⇌ Pyruvate + Succinate in the cytosol. Methylisocitrate lyase (EC 4.1.3.30), no gene assigned. Rhea 16809, 16810; KEGG R00409; MetaNetX MNXR101415.
- 3-Methylbutanoic acid + Succinyl-CoA ⇌ Isovaleryl-CoA + Succinate in the cytosol. 3-oxoacid CoA-transferase (Succinyl-CoA: 3-methylbutanoate), encoded by k79_61_23. MetaNetX MNXR102149.
- Flavin adenine dinucleotide oxidized + Isovaleryl-CoA ⇌ 3-Methylbut-2-enoyl-CoA + Flavin adenine dinucleotide reduced in the cytosol. 3-Methylbutanoyl-CoA:(acceptor) 2,3-oxidoreductase (EC 1.3.8.4, 1.3.8.7, 1.3.99.10), no gene assigned. Rhea 12276, 12277; KEGG R04095; MetaNetX MNXR95318.
- Propanoyl-CoA + Succinate → Propionate (n-C3:0) + Succinyl-CoA in the cytosol. Propanoyl-CoA: succinate CoA-transferase (EC 2.8.3.1), encoded by k79_61_23. MetaNetX MNXR103103.
- ATP + Coenzyme A + Propionate (n-C3:0) → ADP + Phosphate + Propanoyl-CoA in the cytosol. Acetate-CoA ligase (ADP-forming) (EC 6.2.1.13), encoded by k79_269_28. MetaNetX MNXR95221.
- H2O + Oxaloacetate + Propanoyl-CoA → 2-Methylcitrate + Coenzyme A + H+ in the cytosol. 2-methylcitrate synthase (EC 2.3.3.5), encoded by k79_91_187. Rhea 23780, 23781; KEGG R00931; MetaNetX MNXR101417.
- 2-Methylcitrate → Cis-2-Methylaconitate + H2O in the cytosol. 2-methylcitrate dehydratase (EC 4.2.1.79), no gene assigned. Rhea 17725, 17726; KEGG R04424; MetaNetX MNXR101413.
- Cis-2-Methylaconitate + H2O ⇌ Methylisocitrate in the cytosol. 2-methylisocitrate dehydratase (EC 4.2.1.99), encoded by k79_91_189. Rhea 17941, 17942; KEGG R04425; MetaNetX MNXR101580.
- Phosphate + Propanoyl-CoA → Coenzyme A + Propanoyl phosphate in the cytosol. Phosphate acetyltransferase (EC 2.3.1.222, 2.3.1.8), encoded by k79_241_53 or k79_91_105. Rhea 28046, 28047; KEGG R00921; MetaNetX MNXR102416.
- ADP + Propanoyl phosphate ⇌ ATP + Propionate (n-C3:0) in the cytosol. Propionate kinase (EC 2.7.2.15), encoded by k79_241_54. MetaNetX MNXR95897.
- Succinyl-CoA → (S)-Methylmalonyl-CoA in the cytosol. Methylmalonyl-CoA mutase, encoded by k79_46_2. MetaNetX MNXR101660.
- H+ + (S)-Methylmalonyl-CoA → CO2 + Propanoyl-CoA in the cytosol. Methylmalonyl-CoA decarboxylase (EC 4.1.1.41, 4.1.1.9), encoded by k79_210_107. Rhea 21396, 21397; KEGG R00923; MetaNetX MNXR101656.
- (R)-Methylmalonyl-CoA ⇌ (S)-Methylmalonyl-CoA in the cytosol. Methylmalonyl-CoA epimerase (EC 5.1.99.1), encoded by k79_210_106. Rhea 20553, 20554; KEGG R02765; MetaNetX MNXR101657.
- Succinyl-CoA → (R)-Methylmalonyl-CoA in the cytosol. Methylmalonyl-CoA mutase (EC 5.4.99.2), encoded by k79_46_2 or (k79_46_2 and k79_46_3). Rhea 22888, 22889; KEGG R00833; MetaNetX MNXR101661.
- D-Glyceraldehyde + H+ + Nicotinamide adenine dinucleotide - reduced ⇌ Glycerol + Nicotinamide adenine dinucleotide in the cytosol. Alcohol dehydrogenase (glycerol) (EC 1.1.1.21, 1.1.1.72), encoded by k79_210_94 or k79_269_41. Rhea 30027, 30028; KEGG R01036; MetaNetX MNXR95709.
- ATP + Glycerol → ADP + Glycerol 3-phosphate + H+ in the cytosol. Glycerol kinase (EC 2.7.1.30), encoded by k79_219_3. Rhea 21644, 21645; KEGG R00847; MetaNetX MNXR100348.
- Glycerol 3-phosphate + Nicotinamide adenine dinucleotide phosphate ⇌ Dihydroxyacetone phosphate + H+ + Nicotinamide adenine dinucleotide phosphate - reduced in the cytosol. Glycerol-3-phosphate dehydrogenase (NADP) (EC 1.1.1.94), encoded by k79_46_9. Rhea 11096, 11097; KEGG R00844; MetaNetX MNXR99877.
- Dihydroxyacetone phosphate + H2O → Dihydroxyacetone + Phosphate in the cytosol. Alkaline phosphatase (EC 3.1.3.1, 3.1.3.2), encoded by k79_241_55 or k79_302_3 or k79_57_32. Rhea 51728, 51729; KEGG R01010; MetaNetX MNXR95764.
- Dihydroxyacetone + Phosphoenolpyruvate → Dihydroxyacetone phosphate + Pyruvate in the cytosol. Dihydroxyacetone phosphotransferase (EC 2.7.1.121), encoded by k79_244_41. Rhea 18381, 18382; KEGG R01012; MetaNetX MNXR97364.
- L-Fuculose 1-phosphate ⇌ Dihydroxyacetone phosphate + L-Lactaldehyde in the cytosol. L-fuculose 1-phosphate aldolase (EC 4.1.2.17), encoded by k79_210_22. Rhea 12933, 12934; KEGG R02262; MetaNetX MNXR99470.
- L-Rhamnulose 1-phosphate ⇌ Dihydroxyacetone phosphate + L-Lactaldehyde in the cytosol. Rhamnulose-1-phosphate aldolase (EC 4.1.2.19), encoded by k79_269_37 or k79_269_40. Rhea 19689, 19690; KEGG R02263; MetaNetX MNXR104043.
- D-Tagatose 1,6-biphosphate ⇌ Dihydroxyacetone phosphate + Glyceraldehyde 3-phosphate in the cytosol. Tagatose-bisphosphate aldolase (EC 4.1.2.40), encoded by k79_210_113. Rhea 22948, 22949; KEGG R01069; MetaNetX MNXR104798.
- Butanol + Nicotinamide adenine dinucleotide ⇌ Butanal + H+ + Nicotinamide adenine dinucleotide - reduced in the cytosol. Alcohol dehydrogenase (butanol) (EC 1.1.1.-), encoded by k79_269_41. Rhea 33199, 33200; KEGG R03544; MetaNetX MNXR95728.
- Butanal + H2O + Nicotinamide adenine dinucleotide → Butyrate (n-C4:0) + 2 H+ + Nicotinamide adenine dinucleotide - reduced in the cytosol. Aldehyde dehydrogenase (butanal, NAD), no gene assigned. MetaNetX MNXR95755.
- Acetaldehyde + H2O + Nicotinamide adenine dinucleotide phosphate → Acetate + 2 H+ + Nicotinamide adenine dinucleotide phosphate - reduced in the cytosol. Aldehyde dehydrogenase (acetaldehyde, NADP) (EC 1.2.1.-, 1.2.1.4, 1.2.1.5), encoded by k79_210_94. Rhea 25298, 25299; KEGG R00711; MetaNetX MNXR95750.
- H2O + Nicotinamide adenine dinucleotide phosphate + Propanal → 2 H+ + Nicotinamide adenine dinucleotide phosphate - reduced + Propionate (n-C3:0) in the cytosol. Aldehyde dehydrogenase (propanal, NADP), encoded by k79_210_94. MetaNetX MNXR95754.
- D-Altronate → 2-Dehydro-3-deoxy-D-gluconate + H2O in the cytosol. Altronate hydrolase (EC 4.2.1.7), encoded by k79_166_24. Rhea 15957, 15958; KEGG R01540; MetaNetX MNXR138045.
- 2-Dehydro-3-deoxy-D-gluconate + ATP → 2-Dehydro-3-deoxy-D-gluconate 6-phosphate + ADP + H+ in the cytosol. 2-dehydro-3-deoxygluconokinase (EC 2.7.1.178, 2.7.1.45), encoded by k79_166_26. Rhea 14797, 14798; KEGG R01541; MetaNetX MNXR138209.
- D Arabinose ⇌ D-Ribulose in the cytosol. L-fucose isomerase (EC 5.3.1.3), encoded by k79_49_3. Rhea 13849, 13850; KEGG R01577; MetaNetX MNXR95909.
- L-Arabinose ⇌ L-Ribulose in the cytosol. L-arabinose isomerase (EC 5.3.1.4, 5.3.1.5), encoded by k79_210_23. MetaNetX MNXR95922.
- ATP + L-Ribulose → ADP + H+ + L-Ribulose 5-phosphate in the cytosol. L-ribulokinase (L-ribulose) (EC 2.7.1.16), encoded by k79_122_1 or k79_210_24 or k79_215_25. Rhea 22072, 22073; KEGG R02439; MetaNetX MNXR103433.
- L-Ribulose 5-phosphate ⇌ D-Xylulose 5-phosphate in the cytosol. L-ribulose-phosphate 4-epimerase (EC 5.1.3.4), encoded by k79_210_22 or k79_57_42. Rhea 22368, 22369; KEGG R05850; MetaNetX MNXR103434.
- Cyclic diguanosine monophosphate + H2O → 5-Phosphoguanylyl(3->5)guanosine + H+ in the cytosol. 3,5-cyclic-nucleotide phosphodiesterase, encoded by k79_107_58 or k79_166_56 or k79_223_34 or k79_37_12 or k79_37_5. MetaNetX MNXR96524.
- 2,5-diketo-D-gluconate + H+ + Nicotinamide adenine dinucleotide phosphate - reduced → 2-Dehydro-L-gulonate + Nicotinamide adenine dinucleotide phosphate in the cytosol. 2,5-diketo-D-gluconate reductase, no gene assigned. MetaNetX MNXR97489.
- 2-Dehydro-L-gulonate + H+ + Nicotinamide adenine dinucleotide - reduced → D-Gluconate + Nicotinamide adenine dinucleotide in the cytosol. 2-Dehydro-L-gulonate reductase to gluconate (NADH), encoded by k79_244_9. MetaNetX MNXR94785.
- 2-Dehydro-L-gulonate + H+ + Nicotinamide adenine dinucleotide phosphate - reduced → D-Gluconate + Nicotinamide adenine dinucleotide phosphate in the cytosol. 2-Dehydro-L-gulonate reductase to gluconate (NADPH), encoded by k79_244_9. MetaNetX MNXR94786.
- 2-Dehydro-L-gulonate + H+ + Nicotinamide adenine dinucleotide - reduced → L-Idonate + Nicotinamide adenine dinucleotide in the cytosol. 2-dehydro-L-gulonate reductase (NADH), encoded by k79_244_9. MetaNetX MNXR94787.
- 2-Dehydro-L-gulonate + H+ + Nicotinamide adenine dinucleotide phosphate - reduced → L-Idonate + Nicotinamide adenine dinucleotide phosphate in the cytosol. 2-dehydro-L-gulonate reductase (NADPH), encoded by k79_244_9. MetaNetX MNXR94788.
- 2,5-diketo-D-gluconate + H+ + Nicotinamide adenine dinucleotide - reduced → 5-Dehydro-D-gluconate + Nicotinamide adenine dinucleotide in the cytosol. 2,5-diketo-D-gluconate reductase (NADH), encoded by k79_244_9. Rhea 30103, 30104; MetaNetX MNXR97490.
- 2,5-diketo-D-gluconate + H+ + Nicotinamide adenine dinucleotide phosphate - reduced → 5-Dehydro-D-gluconate + Nicotinamide adenine dinucleotide phosphate in the cytosol. 2,5-diketo-D-gluconate reductase (NADPH) (EC 1.1.1.215), encoded by k79_244_9. Rhea 27634, 27635; KEGG R08879; MetaNetX MNXR97491.
- ATP + Deoxyribose → 2-Deoxy-D-ribose 5-phosphate + ADP + H+ in the cytosol. Deoxyribokinase (EC 2.7.1.15), encoded by k79_114_17 or k79_114_18. KEGG R02750; MetaNetX MNXR97781.
- 2-Deoxy-D-ribose 1-phosphate ⇌ 2-Deoxy-D-ribose 5-phosphate in the cytosol. Phosphopentomutase 2 (deoxyribose) (EC 5.4.2.7), no gene assigned. Rhea 25205, 25206; KEGG R02749; MetaNetX MNXR103116.
- D-tartrate → H2O + Oxaloacetate in the cytosol. D(-)-tartrate dehydratase (EC 4.2.1.81), encoded by k79_317_17. Rhea 18289, 18290; KEGG R00340; MetaNetX MNXR97802.
- D-Xylonate ⇌ 2-dehydro-3-deoxy-D-arabinonate + H2O in the cytosol. D-xylonate dehydratase, encoded by k79_91_195.
- D-Fructose 1-phosphate + H2O → D-Fructose + Phosphate in the cytosol. D-fructose 1-phosphate phosphatase, encoded by k79_248_23.
- ATP + D-Fructose → ADP + D-Fructose 6-phosphate + H+ in the cytosol. Hexokinase (D-fructose:ATP) (EC 2.7.1.1, 2.7.1.4), encoded by k79_114_17 or k79_114_18 or k79_229_43 or k79_258_50 or k79_287_5 or k79_91_139. KEGG R00867; MetaNetX MNXR100614.
- D-Fructose 6-phosphate + H2O → D-Fructose + Phosphate in the cytosol. D-fructose 6-phosphate phosphatase, encoded by k79_248_23. MetaNetX MNXR99077.
- D-Glucose ⇌ D-Fructose in the cytosol. Xylose isomerase (EC 5.3.1.5), encoded by k79_215_24. Rhea 28546, 28547; KEGG R00307; MetaNetX MNXR105254.
- D-Mannose 6-phosphate ⇌ D-Fructose 6-phosphate in the cytosol. Mannose-6-phosphate isomerase (EC 5.3.1.8), encoded by k79_210_15 or k79_230_8 or k79_255_103 or k79_302_23. KEGG R01819; MetaNetX MNXR101382.
- L-Fucose ⇌ L-fuculose in the cytosol. L-fucose isomerase (EC 5.3.1.3), encoded by k79_49_3. MetaNetX MNXR99468.
- ATP + L-fuculose → ADP + L-Fuculose 1-phosphate + H+ in the cytosol. L-fuculokinase (EC 2.7.1.51), no gene assigned. Rhea 12376, 12377; KEGG R03241; MetaNetX MNXR99469.
- H2O + Sucrose 6-phosphate → D-Fructose + D-Glucose 6-phosphate in the cytosol. Beta-fructofuranosidase (EC 3.2.1.26), encoded by k79_229_45 or k79_229_48. KEGG R03921; MetaNetX MNXR99590.
- D-Glucose 1-phosphate ⇌ D-Glucose 6-phosphate in the cytosol. Phosphoglucomutase (EC 5.4.2.2, 5.4.2.5, 5.4.2.8), encoded by k79_219_81 or k79_220_5 or k79_258_41 or k79_46_11 or k79_57_46. KEGG R08639; MetaNetX MNXR102548.
- D-Glucose 6-phosphate + UDPglucose → H+ + Alpha,alpha'-Trehalose 6-phosphate + UDP in the cytosol. Alpha,alpha-trehalose-phosphate synthase (UDP-forming) (EC 2.4.1.15), encoded by k79_45_3. Rhea 18889, 18890; KEGG R00836, R06043; MetaNetX MNXR143415.
- H2O + Alpha,alpha'-Trehalose 6-phosphate → D-Glucose 6-phosphate + D-Glucose in the cytosol. Trehalose-6-phosphate hydrolase (EC 3.2.1.122, 3.2.1.93), encoded by k79_210_112 or k79_229_2 or k79_91_126. Rhea 23008, 23009; KEGG R00837, R06113; MetaNetX MNXR104925.
- H2O + Alpha,alpha'-Trehalose 6-phosphate → Phosphate + Trehalose in the cytosol. Trehalose-phosphatase (EC 3.1.3.12), encoded by k79_45_3. Rhea 23420, 23421; KEGG R02778, R06228; MetaNetX MNXR104926.
- Trehalose ⇌ Maltose in the cytosol. Maltose trehalose isomerase (EC 5.4.99.16), encoded by k79_223_89 or k79_229_2. Rhea 15145, 15146; KEGG R01557, R06218; MetaNetX MNXR101757.
- Maltose + Maltotriose → D-Glucose + Maltotetraose in the cytosol. Amylomaltase (maltotriose) (EC 2.4.1.25), encoded by k79_46_37. MetaNetX MNXR95800.
- Maltose + Maltotetraose → D-Glucose + Maltopentaose in the cytosol. Amylomaltase (maltotetraose) (EC 2.4.1.25), encoded by k79_46_37. MetaNetX MNXR95801.
- Maltose + Maltopentaose → D-Glucose + Maltohexaose in the cytosol. Amylomaltase (maltopentaose) (EC 2.4.1.25), encoded by k79_46_37. MetaNetX MNXR95802.
- Maltose + Maltohexaose → D-Glucose + Maltoheptaose in the cytosol. Amylomaltase (maltohexaose) (EC 2.4.1.25), encoded by k79_46_37. MetaNetX MNXR95803.
- H2O + Maltoheptaose → D-Glucose + Maltohexaose in the cytosol. Maltodextrin glucosidase (maltoheptaose) (EC 3.2.1.20), encoded by k79_22_29. MetaNetX MNXR101623.
- H2O + Maltohexaose → D-Glucose + Maltopentaose in the cytosol. Maltodextrin glucosidase (maltohexaose) (EC 3.2.1.20), encoded by k79_22_29. MetaNetX MNXR101622.
- H2O + Maltopentaose → D-Glucose + Maltotetraose in the cytosol. Maltodextrin glucosidase (maltopentaose) (EC 3.2.1.20, 3.2.1.74), encoded by k79_22_29. MetaNetX MNXR101621.
- H2O + Maltotetraose → D-Glucose + Maltotriose in the cytosol. Maltodextrin glucosidase (maltotetraose), encoded by k79_22_29. MetaNetX MNXR101620.
- H2O + Maltotriose → D-Glucose + Maltose in the cytosol. Maltodextrin glucosidase (maltotriose) (EC 3.2.1.20), encoded by k79_22_29. MetaNetX MNXR101619.
- Maltopentaose + Phosphate ⇌ D-Glucose 1-phosphate + Maltotetraose in the cytosol. Maltodextrin phosphorylase (maltopentaose) (EC 2.4.1.1), encoded by k79_166_11. Rhea 29647, 29648; MetaNetX MNXR101632.
- Maltohexaose + Phosphate ⇌ D-Glucose 1-phosphate + Maltopentaose in the cytosol. Maltodextrin phosphorylase (maltohexaose) (EC 2.4.1.1), encoded by k79_166_11. Rhea 29683, 29684; MetaNetX MNXR101633.
- Maltoheptaose + Phosphate ⇌ D-Glucose 1-phosphate + Maltohexaose in the cytosol. Maltodextrin phosphorylase (maltoheptaose) (EC 2.4.1.1), encoded by k79_166_11. MetaNetX MNXR101634.
- Alpha-D-Galactose 1-phosphate + UDPglucose ⇌ D-Glucose 1-phosphate + UDPgalactose in the cytosol. UDPglucose--hexose-1-phosphate uridylyltransferase (EC 2.7.7.12), no gene assigned. Rhea 13989, 13990; KEGG R00955; MetaNetX MNXR143436.
- UDPglucose ⇌ UDPgalactose in the cytosol. UDPglucose 4-epimerase (EC 5.1.3.2), encoded by k79_107_59 or k79_108_4 or k79_147_40 or k79_256_8 or k79_91_145. Rhea 22168, 22169; KEGG R00291; MetaNetX MNXR143428.
- Glycerol 2-phosphate + H2O → Glycerol + Phosphate in the periplasm. Glycerol 2-phosphate phosphatase (periplasmic) (EC 3.1.3.19), encoded by k79_57_32. Rhea 13105, 13106; KEGG R01043; MetaNetX MNXR99852.
- D-Glucosamine 6-phosphate + H2O → D-Fructose 6-phosphate + Ammonium in the cytosol. Glucosamine-6-phosphate deaminase (EC 3.5.99.6), encoded by k79_258_53. KEGG R00765; MetaNetX MNXR99905.
- D-Galactarate → 5-Dehydro-4-deoxy-D-glucarate + H2O in the cytosol. Galactarate dehydratase (EC 4.2.1.42), encoded by k79_166_24. Rhea 16005, 16006; KEGG R05608; MetaNetX MNXR99955.
- 5-Dehydro-4-deoxy-D-glucarate → 2-Hydroxy-3-oxopropanoate + Pyruvate in the cytosol. 5-dehydro-4-deoxyglucarate aldolase (EC 4.1.2.20), no gene assigned. Rhea 27726, 27727; KEGG R02754; MetaNetX MNXR100219.
- Hydroxypyruvate ⇌ 2-Hydroxy-3-oxopropanoate in the cytosol. Hydroxypyruvate isomerase (EC 5.3.1.22), no gene assigned. Rhea 11952, 11953; KEGG R01394; MetaNetX MNXR100692.
- Beta D-Galactose → D-Galactose in the periplasm. Aldose-1-epimerase (EC 5.1.3.3), encoded by k79_114_25. Rhea 28675, 28676; MetaNetX MNXR99987.
- H2O + Melibiose → D-Galactose + D-Glucose in the cytosol. A-galactosidase (melibiose) (EC 3.2.1.22), encoded by k79_22_29 or k79_288_9. MetaNetX MNXR138470.
- ATP + D-Galactose ⇌ ADP + Alpha-D-Galactose 1-phosphate + H+ in the cytosol. Galactokinase (EC 2.7.1.6), encoded by k79_210_18. Rhea 13553, 13554; KEGG R01092; MetaNetX MNXR99985.
- Gamma-glutamyl-gamma aminobutyric acid + H2O → 4-Aminobutanoate + L-Glutamate in the cytosol. Gamma-glutamyl-gamma-aminobutyric acid hydrolase (EC 3.5.1.94), encoded by k79_70_3. Rhea 19737, 19738; KEGG R07419; MetaNetX MNXR100114.
- ATP + L-Glutamate + Putrescine → ADP + Gamma-glutamyl-putrescine + H+ + Phosphate in the cytosol. Gamma glutamyl putrescine synthase (EC 6.3.1.11), no gene assigned. MetaNetX MNXR100132.
- Gamma-glutamyl-putrescine + H2O + O2 → Gamma-glutamyl-gamma-butyraldehyde + Hydrogen peroxide + Ammonium in the cytosol. Gamma glutamyl putrescine oxidase, no gene assigned. MetaNetX MNXR100131.
- Galactitol 1-phosphate + Nicotinamide adenine dinucleotide ⇌ H+ + Nicotinamide adenine dinucleotide - reduced + D-Tagatose 6-phosphate in the cytosol. Galactitol-1-phosphate dehydrogenase (EC 1.1.1.251), encoded by k79_118_10. KEGG R05571; MetaNetX MNXR100275.
- ATP + D-Tagatose 6-phosphate → ADP + H+ + D-Tagatose 1,6-biphosphate in the cytosol. Phosphofructokinase (EC 2.7.1.11, 2.7.1.144, 2.7.1.56), encoded by k79_231_7 or k79_255_20 or k79_91_183. Rhea 12420, 12421; KEGG R03236; MetaNetX MNXR102509.
- D-Galacturonate ⇌ D-Tagaturonate in the cytosol. Glucuronate isomerase (D-galacturonate) (EC 5.3.1.12), encoded by k79_45_8. KEGG R01983; MetaNetX MNXR100469.
- D-Altronate + Nicotinamide adenine dinucleotide ⇌ H+ + Nicotinamide adenine dinucleotide - reduced + D-Tagaturonate in the cytosol. Tagaturonate reductase (EC 1.1.1.58), encoded by k79_89_17. Rhea 17813, 17814; KEGG R02555; MetaNetX MNXR104710.
- H+ + Hydroxypyruvate + Nicotinamide adenine dinucleotide - reduced → (R)-Glycerate + Nicotinamide adenine dinucleotide in the cytosol. Hydroxypyruvate reductase (NADH) (EC 1.1.1.26, 1.1.1.29, 1.1.1.81), encoded by k79_113_44 or k79_233_11 or k79_244_9 or k79_255_26. Rhea 17905, 17906; KEGG R01388; MetaNetX MNXR100325.
- H+ + Hydroxypyruvate + Nicotinamide adenine dinucleotide phosphate - reduced → (R)-Glycerate + Nicotinamide adenine dinucleotide phosphate in the cytosol. Hydroxypyruvate reductase (NADPH) (EC 1.1.1.79, 1.1.1.81), encoded by k79_233_11 or k79_244_9. Rhea 18657, 18658; KEGG R01392; MetaNetX MNXR100336.
- 2-Inosose + H+ + Nicotinamide adenine dinucleotide phosphate - reduced → Myo-Inositol + Nicotinamide adenine dinucleotide phosphate in the cytosol. Ketoinositol reductase, encoded by k79_226_12. MetaNetX MNXR100838.
- H2O + Lactose → D-Galactose + D-Glucose in the cytosol. B-galactosidase (EC 3.2.1.108, 3.2.1.23), encoded by k79_210_128 or k79_219_18 or k79_306_12 or k79_306_15. Rhea 10076, 10077; KEGG R01100, R06114; MetaNetX MNXR101000.
- H2O + Lactose → D-Galactose + D-Glucose in the periplasm. B-galactosidase (EC 3.2.1.108, 3.2.1.23), encoded by k79_210_128 or k79_219_32. Rhea 10076, 10077; KEGG R01100, R06114; MetaNetX MNXR101000.
- L-Lyxose → L-Xylulose in the cytosol. Lyxose isomerase (EC 5.3.1.-), encoded by k79_269_38. KEGG R01906; MetaNetX MNXR138561.
- ATP + L-Xylulose → ADP + H+ + L-Xylulose 5-phosphate in the cytosol. L-xylulokinase (EC 2.7.1.53), encoded by k79_122_1. Rhea 18869, 18870; KEGG R01901; MetaNetX MNXR138925.
- L-Xylulose 5-phosphate → L-Ribulose 5-phosphate in the cytosol. L-xylulose 5-phosphate 3-epimerase (EC 5.-.-.-, 5.1.3.22), no gene assigned. Rhea 18497, 18498; KEGG R03244; MetaNetX MNXR105224.
- D-Malate + Nicotinamide adenine dinucleotide → CO2 + Nicotinamide adenine dinucleotide - reduced + Pyruvate in the cytosol. Malate decarboxylating oxidoreductase (decarboxylating) (EC 1.1.1.83), encoded by k79_229_81. Rhea 18365, 18366; KEGG R00215; MetaNetX MNXR101339.
- D-Mannonate + Nicotinamide adenine dinucleotide ⇌ D-Fructuronate + H+ + Nicotinamide adenine dinucleotide - reduced in the cytosol. Mannonate oxidoreductase (EC 1.1.1.57), no gene assigned. Rhea 15729, 15730; KEGG R02454; MetaNetX MNXR101389.
- D-Glucuronate ⇌ D-Fructuronate in the cytosol. Glucuronate isomerase (D-glucuronate) (EC 5.3.1.12), encoded by k79_45_8. Rhea 13049, 13050; KEGG R01482; MetaNetX MNXR100468.
- H2O + 2(alpha-D-Mannosyl-6-phosphate)-D-glycerate → (R)-Glycerate + D-Mannose 6-phosphate in the cytosol. 2-O-alpha-mannosyl-6-phosphate-D-glycerate hydrolase (EC 3.2.1.170), encoded by k79_158_11. KEGG R09645; MetaNetX MNXR101397.
- H2O + D-Mannose 6-phosphate → D-Mannose + Phosphate in the cytosol. Mannose 6-phosphate phosphatase, encoded by k79_248_23. Rhea 28554, 28555; MetaNetX MNXR101671.
- ATP + D-Mannose → ADP + H+ + D-Mannose 6-phosphate in the cytosol. Hexokinase (D-mannose:ATP) (EC 2.7.1.1, 2.7.1.7), encoded by k79_292_32 or k79_91_139. Rhea 11028, 11029; KEGG R01326; MetaNetX MNXR95795.
- D-Mannose 1-phosphate ⇌ D-Mannose 6-phosphate in the cytosol. Phosphomannomutase (EC 5.4.2.8), encoded by k79_220_5 or k79_230_8 or k79_57_46. Rhea 11140, 11141; KEGG R01818; MetaNetX MNXR101729.
- H2O + 1-O-methyl-Beta-D-glucuronate → D-Glucuronate + Methanol in the cytosol. 1-O-Methyl-Beta-D-glucuronidase, encoded by k79_113_69.
- Methanol + Nicotinamide adenine dinucleotide ⇌ Formaldehyde + H+ + Nicotinamide adenine dinucleotide - reduced in the cytosol. Alcohol dehydrogenase (methanol) (EC 1.1.1.244), encoded by k79_269_41. Rhea 19401, 19402; KEGG R00605; MetaNetX MNXR95708.
- D-Mannonate → 2-Dehydro-3-deoxy-D-gluconate + H2O in the cytosol. D-mannonate hydrolyase (EC 4.2.1.8), encoded by k79_261_17 or k79_31_33 or k79_70_1. Rhea 20097, 20098; KEGG R05606; MetaNetX MNXR138624.
- 2-Oxobutanoate + Coenzyme A → Formate + Propanoyl-CoA in the cytosol. 2-Oxobutanoate formate lyase (EC 2.3.1.54), encoded by k79_268_1 or k79_268_2 or (k79_268_1 and k79_268_2). Rhea 28054, 28055; KEGG R06987; MetaNetX MNXR102135.
- 2-Phosphoglycolate + H2O → Glycolate + Phosphate in the cytosol. Phosphoglycolate phosphatase (EC 3.1.3.18), encoded by k79_170_35 or k79_258_41 or k79_63_42. Rhea 14369, 14370; KEGG R01334; MetaNetX MNXR102543.
- Glycolate + Ubiquinone-8 → Glyoxylate + Ubiquinol-8 in the cytosol. Glycolate oxidase, encoded by k79_302_140. MetaNetX MNXR100339.
- Glycolate + Menaquinone 8 → Glyoxylate + Menaquinol 8 in the cytosol. Glycolate oxidase, encoded by k79_302_140. MetaNetX MNXR100340.
- 2-Demethylmenaquinone 8 + Glycolate → 2-Demethylmenaquinol 8 + Glyoxylate in the cytosol. Glycolate oxidase, encoded by k79_302_140. MetaNetX MNXR100341.
- H+ + D-Lactaldehyde + Nicotinamide adenine dinucleotide phosphate - reduced → (R)-Propane-1,2-diol + Nicotinamide adenine dinucleotide phosphate in the cytosol. Propane-1,2-diol:NADP+ 1-oxidoreductase (EC 1.1.1), encoded by k79_215_2. MetaNetX MNXR103108.
- Alpha-D-Ribose 1-phosphate ⇌ Alpha-D-Ribose 5-phosphate in the cytosol. Phosphopentomutase (EC 5.4.2.2, 5.4.2.7), encoded by k79_220_5 or k79_57_46. MetaNetX MNXR103115.
- H2O + Alpha-D-Ribose 5-phosphate → Phosphate + D-Ribose in the cytosol. Ribose 5-phosphate phosphatase, encoded by k79_248_23. MetaNetX MNXR103410.
- ATP + D-Ribose → ADP + H+ + Alpha-D-Ribose 5-phosphate in the cytosol. Ribokinase (EC 2.7.1.15), encoded by k79_114_17 or k79_114_18 or k79_142_12. MetaNetX MNXR103431.
- H2O + Alpha-D-Ribose 5-phosphate → Phosphate + D-Ribose in the periplasm. Ribose 5-phosphate phosphatase, encoded by k79_57_32. MetaNetX MNXR103410.
- L-Rhamnose ⇌ L-Rhamnulose in the cytosol. L-rhamnose isomerase (EC 5.3.1.14), encoded by k79_269_38. Rhea 23160, 23161; KEGG R02437; MetaNetX MNXR104038.
- ATP + L-Rhamnulose → ADP + H+ + L-Rhamnulose 1-phosphate in the cytosol. Rhamnulokinase (EC 2.7.1.5), encoded by k79_269_37. Rhea 20117, 20118; KEGG R03014; MetaNetX MNXR104039.
- H2O + Sucrose → D-Fructose + D-Glucose in the cytosol. Sucrose hydrolyzing enzyme (EC 2.4.1.10, 2.4.1.4, 2.4.1.9, 3.2.1.10, 3.2.1.20, 3.2.1.26, 3.2.1.48), encoded by k79_229_45. KEGG R00801, R06087; MetaNetX MNXR104638.
- 2-Oxoglutarate + O2 + Taurine → Aminoacetaldehyde + CO2 + H+ + Sulfite + Succinate in the cytosol. Taurine dioxygenase (EC 1.14.11.17), no gene assigned. Rhea 15909, 15910; KEGG R05320; MetaNetX MNXR104730.
- H2O + UDPglucose → D-Glucose 1-phosphate + 2 H+ + UMP in the periplasm. UDPglucose pyrophosphohydrolase (EC 3.6.1.45, 3.6.1.8, 3.6.1.9), encoded by k79_269_55. Rhea 29555, 29556; KEGG R00287; MetaNetX MNXR143430.
- Flavin adenine dinucleotide oxidized + Pentanoyl-CoA ⇌ Flavin adenine dinucleotide reduced + Pent-2-enoyl-CoA in the cytosol. Acyl-CoA dehydrogenase (pentanoyl-CoA), encoded by k79_229_58. Rhea 43456, 43457; MetaNetX MNXR105196.
- D-Xylose ⇌ D-Xylulose in the cytosol. Xylose isomerase (EC 5.3.1.5), encoded by k79_215_24. Rhea 22816, 22817; KEGG R01432; MetaNetX MNXR105253.
- ATP + D-Xylulose → ADP + H+ + D-Xylulose 5-phosphate in the cytosol. Xylulokinase (EC 2.7.1.17), encoded by k79_122_1 or k79_210_24 or k79_215_25. Rhea 10964, 10965; KEGG R01639; MetaNetX MNXR105255.
- ATP + Coenzyme A + Phenylacetic acid → AMP + Phenylacetyl-CoA + Diphosphate in the cytosol. Phenylacetate-CoA ligase (EC 6.2.1.30), encoded by k79_107_53 or k79_297_9. Rhea 20956, 20957; KEGG R02539; MetaNetX MNXR102315.
- H2O + Phenylacetyl-CoA → Coenzyme A + H+ + Phenylacetic acid in the cytosol. Phenylacetyl-CoA thioesterase, no gene assigned.